palmitoleate biosynthesis III (cyanobacteria) in an organism or community that the file does not name
Subsystem of output (mishakula-group/BioEMMA_article), a genome-scale metabolic model of an organism or community that the file does not name. It holds 17 reactions and 1 gene.

1. Acyl-CoA:2-acyl-sn-glycerol-3-phosphate O-acyltransferase (rxn06141_c0), EC 2.3.1.51
   Acyl-CoA + 2-Acyl-sn-glycerol 3-phosphate => H+ + CoA + 1,2-diacyl-sn-glycerol 3-phosphate  (cytosol)
   Genes: GJPNBCKF_03507

2. 1-tetradecanoyl-sn-glycerol 3-phosphate O-acyltransferase (n-C12:0) (rxn08083_c0), EC 2.3.1.51
   H+ + Dodecanoyl-ACP + 1-dodecanoyl-sn-glycerol 3-phosphate => ACP + 1,2-didodecanoyl-sn-glycerol 3-phosphate  (cytosol)
   Genes: GJPNBCKF_03507

3. 1-tetradecanoyl-sn-glycerol 3-phosphate O-acyltransferase (n-C14:0) (rxn08084_c0), EC 2.3.1.51
   H+ + Myristoyl-ACP + 1-tetradecanoyl-sn-glycerol 3-phosphate <=> ACP + 1,2-ditetradecanoyl-sn-glycerol 3-phosphate  (cytosol)
   Genes: GJPNBCKF_03507

4. 1-tetradec-7-enoyl-sn-glycerol 3-phosphate O-acyltransferase (n-C14:1) (rxn08085_c0), EC 2.3.1.51
   Tetradecenoyl-ACP + 1-tetradec-7-enoyl-sn-glycerol 3-phosphate => ACP + 1,2-ditetradec-7-enoyl-sn-glycerol 3-phosphate  (cytosol)
   Genes: GJPNBCKF_03507

5. 1-hexadecanoyl-sn-glycerol 3-phosphate O-acyltransferase (n-C16:0) (rxn08086_c0), EC 2.3.1.51
   Palmitoyl-ACP + 1-hexadecanoyl-sn-glycerol 3-phosphate => ACP + 1,2-dihexadecanoyl-sn-glycerol 3-phosphate  (cytosol)
   Genes: GJPNBCKF_03507

6. 1-hexadec-7-enoyl-sn-glycerol 3-phosphate O-acyltransferase (n-C16:1) (rxn08087_c0), EC 2.3.1.51
   Hexadecenoyl-ACP + 1-hexadec-9-enoyl-sn-glycerol 3-phosphate => ACP + 1,2-dihexadec-9-enoyl-sn-glycerol 3-phosphate  (cytosol)
   Genes: GJPNBCKF_03507

7. 1-octadecanoyl-sn-glycerol 3-phosphate O-acyltransferase (n-C18:0) (rxn08088_c0), EC 2.3.1.51
   H+ + Octadecanoyl-ACP + 1-octadecanoyl-sn-glycerol 3-phosphate => ACP + 1,2-dioctadecanoyl-sn-glycerol 3-phosphate  (cytosol)
   Genes: GJPNBCKF_03507

8. 1-octadec-7-enoyl-sn-glycerol 3-phosphate O-acyltransferase (n-C18:1) (rxn08089_c0), EC 2.3.1.51
   Octadecenoyl-ACP + 1-octadec-11-enoyl-sn-glycerol 3-phosphate => ACP + 1,2-dioctadec-11-enoyl-sn-glycerol 3-phosphate  (cytosol)
   Genes: GJPNBCKF_03507

9. palmitoyl-1-acylglycerol-3-phosphate O-acyltransferase (rxn10211_c0), EC 2.3.1.51
   Palmitoyl-CoA + 1-hexadecanoyl-sn-glycerol 3-phosphate => CoA + 1,2-dihexadecanoyl-sn-glycerol 3-phosphate  (cytosol)
   Genes: GJPNBCKF_03507

10. myristoyl-1-acylglycerol-3-phosphate O-acyltransferase (rxn10212_c0), EC 2.3.1.51
   H+ + Myristoyl-CoA + 1-tetradecanoyl-sn-glycerol 3-phosphate => CoA + 1,2-ditetradecanoyl-sn-glycerol 3-phosphate  (cytosol)
   Genes: GJPNBCKF_03507

11. stearoyl-1-acylglycerol-3-phosphate O-acyltransferase (rxn10213_c0), EC 2.3.1.51
   H+ + strcoa + 1-octadecanoyl-sn-glycerol 3-phosphate => CoA + 1,2-dioctadecanoyl-sn-glycerol 3-phosphate  (cytosol)
   Genes: GJPNBCKF_03507

12. isoheptadecanoyl-1-acylglycerol-3-phosphate O-acyltransferase (rxn10214_c0), EC 2.3.1.51
   fa11coa + 1-isoheptadecanoyl-sn-glycerol 3-phosphate => H+ + CoA + 1,2-diisoheptadecanoyl-sn-glycerol 3-phosphate  (cytosol)
   Genes: GJPNBCKF_03507

13. anteisoheptadecanoyl-1-acylglycerol-3-phosphate O-acyltransferase (rxn10215_c0), EC 2.3.1.51
   fa12coa + 1-anteisoheptadecanoyl-sn-glycerol 3-phosphate => H+ + CoA + 1,2-dianteisoheptadecanoyl-sn-glycerol 3-phosphate  (cytosol)
   Genes: GJPNBCKF_03507

14. isotetradecanoyl-1-acylglycerol-3-phosphate O-acyltransferase (rxn10216_c0), EC 2.3.1.51
   fa1coa + 1-isotetradecanoyl-sn-glycerol 3-phosphate => H+ + CoA + 1,2-diisotetradecanoyl-sn-glycerol 3-phosphate  (cytosol)
   Genes: GJPNBCKF_03507

15. isopentadecanoyl-1-acylglycerol-3-phosphate O-acyltransferase (rxn10217_c0), EC 2.3.1.51
   fa3coa + 1-isopentadecanoyl-sn-glycerol 3-phosphate => H+ + CoA + 1,2-diisopentadecanoyl-sn-glycerol 3-phosphate  (cytosol)
   Genes: GJPNBCKF_03507

16. anteisopentadecanoyl-1-acylglycerol-3-phosphate O-acyltransferase (rxn10218_c0), EC 2.3.1.51
   fa4coa + 1-anteisopentadecanoyl-sn-glycerol 3-phosphate => H+ + CoA + 1,2-dianteisopentadecanoyl-sn-glycerol 3-phosphate  (cytosol)
   Genes: GJPNBCKF_03507

17. isohexadecanoyl-1-acylglycerol-3-phosphate O-acyltransferase (rxn10219_c0), EC 2.3.1.51
   fa6coa + 1-isohexadecanoyl-sn-glycerol 3-phosphate => H+ + CoA + 1,2-diisohexadecanoyl-sn-glycerol 3-phosphate  (cytosol)
   Genes: GJPNBCKF_03507